Aminobenzoate degradation - Escherichia coli DH1
KEGG pathway edj00627
Organism: Escherichia coli DH1 (Prokaryotes > Bacteria > Enterobacteria > Escherichia)
Projected from a reference pathway through KEGG orthologs, so not all of it need apply to this organism.
Class: Metabolism > Xenobiotics biodegradation and metabolism

Reactions
* Benzoyl phosphate => Benzoate. Benzoyl phosphate + H2O <=> Benzoate + Orthophosphate (R01421, EC 3.6.1.7). Catalysed by acylphosphatase: yccX (ECDH1ME8569_0921).
* Phenol => 4-Hydroxybenzoate. 4-Hydroxybenzoate <=> Phenol + CO2 (R01238, EC 4.1.1.61). Catalysed by flavin prenyltransferase: ubiX (ECDH1ME8569_2249).
* Crotonoyl-CoA => (S)-3-Hydroxybutanoyl-CoA. (S)-3-Hydroxybutanoyl-CoA <=> Crotonoyl-CoA + H2O (R03026, EC 4.2.1.17). Catalysed by enoyl-CoA hydratase: paaF (ECDH1ME8569_1337).
* 3-Hydroxy-5-oxohexanoate => 3-Hydroxy-5-oxohexanoyl-CoA. 3-Hydroxy-5-oxohexanoate + Acetyl-CoA <=> 3-Hydroxy-5-oxohexanoyl-CoA + Acetate (R07832, EC 2.8.3.8). Catalysed by acetate CoA/acetoacetate CoA-transferase alpha subunit: atoD (ECDH1ME8569_2156); acetate CoA/acetoacetate CoA-transferase beta subunit: atoA (ECDH1ME8569_2157); acetate CoA-transferase: ydiF (ECDH1ME8569_1638).
